One subsystem of Lactobacillus plantarum strain Nizo2257 (Tjmoutinho/Lactobacillus), a genome-scale metabolic model of Lactiplantibacillus plantarum: 8 reactions and 11 genes.
The model file names no subsystems; reactions are grouped by the subsystem or pathway that their identifiers have in BiGG, VMH, KEGG or MetaCyc, so a group may be only a fragment of its pathway.

reaction | equation | compartment | EC | gene rule | PMID
Xylitol:NAD+ 2-oxidoreductase (D-xylulose-forming) | NAD + Xylitol <=> NADH + H+ + D-Lyxulose | cytosol | 1.1.1.9 | 1590_._232_._peg_._2442 | -
D-xylose aldose-ketose-isomerase | Xylose <=> D-Lyxulose | cytosol | 5.3.1.5 | 1590_._232_._peg_._77 | -
ATP:D-ribulose 5-phosphotransferase | ATP + D-Ribulose <=> ADP + H+ + D-Ribulose5-phosphate | cytosol | 2.7.1.16, 2.7.1.47 | 1590_._232_._peg_._3177 | -
UTP:alpha-D-glucose-1-phosphate uridylyltransferase | UTP + Glucose-1-phosphate <=> PPi + UDP-glucose | cytosol | 2.7.7.9 | 1590_._232_._peg_._1066 | -
L-ribulose-5-phosphate 3-epimerase | L-ribulose-5-phosphate <=> L-Xylulose 5-phosphate | cytosol | 5.-.-.-, 5.1.3.1, 5.1.3.22 | 1590_._232_._peg_._1128 or 1590_._232_._peg_._2343 | -
L-Arabitol:NADP+ 1-oxidoreductase | NADP + L-Lyxitol <=> NADPH + H+ + L-Arabinose | cytosol | 1.1.1.21 | 1590_._232_._peg_._2905 or 1590_._232_._peg_._3200 | -
L-Arabinose aldose-ketose-isomerase | L-Arabinose <=> L-Ribulose | cytosol | 5.3.1.4 | 1590_._232_._peg_._185 | -
L-xylulose 1-phosphate glycolaldehyde-lyase (glycerone-phosphate-forming) | L-Xylulose 1-phosphate <=> Glycerone-phosphate + Glycolaldehyde | cytosol | 4.1.2.19 | 1590_._232_._peg_._2042 or 1590_._232_._peg_._2279 | -

Subsystem: Pentose and glucuronate interconversions